119857.297 (emmamglass/PATHGENN): Pentose phosphate pathway
Organism: Francisella tularensis subsp. holarctica
14 reactions and 15 genes.
The model file names no subsystems; reactions are grouped by the subsystem or pathway that their identifiers have in BiGG, VMH, KEGG or MetaCyc, so a group may be only a fragment of its pathway.
The model names genes by KEGG entries, such as ftn:FTN_0674. These are probably homologs, not this organism's own genes.

reaction | equation | compartment | EC | gene rule | PMID
ATP:(R)-glycerate 2-phosphotransferase | Glycerate + ATP ⇌ 2-Phospho-D-glycerate + ADP + H+ | cytosol | 2.7.1.-, 2.7.1.165, 2.7.1.31 | ftn:FTN_0674 or ftc:DA46_1293 | -
D-Glucono-1,5-lactone lactonohydrolase | Gluconolactone + H2O ⇌ GLCN + H+ | cytosol | 3.1.1.17 | gmr:GmarT_39380 | -
Phosphogluconate Dehydrogenase (Decarboxylating) | 6-Phospho-D-gluconate + NADP ⇌ NADPH + CO2 + D-Ribulose5-phosphate | cytosol | 1.1.1.351, 1.1.1.44 | snu:SPNA45_01674 | -
5-phosphoribose isomerase | ribose-5-phosphate ⇌ D-Ribulose5-phosphate | cytosol | 5.3.1.6 | ftu:FTT_1208 | -
Erythrose-4-Phosphate Epimerase | D-Ribulose5-phosphate ⇌ D-Xylulose5-phosphate | cytosol | 5.1.3.1 | fth:FTH_1395 | -
Transketolase | D-Xylulose5-phosphate + alpha-D-Ribose 5-phosphate ⇌ Glyceraldehyde3-phosphate + Sedoheptulose7-phosphate | cytosol | 2.2.1.1 | fth:FTH_1120 | -
D-Fructose 6-phosphate:D-glyceraldehyde-3-phosphate glycolaldehyde transferase | D-Xylulose5-phosphate + D-Erythrose4-phosphate ⇌ 6-O-phosphonato-beta-D-fructofuranose + Glyceraldehyde3-phosphate | cytosol | 2.2.1.1 | fth:FTH_1120 | -
2-Deoxy-D-Ribose-5-Phosphate Acetaldehyde-Lyase (D-Glyceraldehyde-3-Phosphate-Forming) | deoxyribose-5-phosphate ⇌ Acetaldehyde + Glyceraldehyde3-phosphate | cytosol | 4.1.2.4 | ftl:FTL_1663 | -
Transaldolase | Glyceraldehyde3-phosphate + Sedoheptulose7-phosphate ⇌ D-fructose-6-phosphate + D-Erythrose4-phosphate | cytosol | 2.2.1.2 | ftl:FTL_1109 | -
Phosphoglucomutase | Ribose 1-phosphate ⇌ alpha-D-Ribose 5-phosphate | cytosol | 5.4.2.2, 5.4.2.7 | ftl:FTL_0484 or scou:SCORR_v1c07590 or ftl:FTL_1664 | -
Ribokinase | D-Ribose + ATP ⇌ ADP + H+ + ribose-5-phosphate | cytosol | 2.7.1.15 | sera:Ser39006_000710 or hmc:HYPMC_2629 | -
5-phosphoribose pyrophosphorylase | ATP + ribose-5-phosphate ⇌ AMP + H+ + PRPP | cytosol | 2.7.6.1 | ftl:FTL_0949 | -
2-Deoxy-D-ribose 1-phosphate 1,5-phosphomutase | deoxyribose-1-phosphate ⇌ deoxyribose-5-phosphate | cytosol | 5.4.2.7 | ftl:FTL_1664 | -
Deoxyribokinase | ADP + H+ + deoxyribose-5-phosphate ⇌ Thyminose + ATP | cytosol | 2.7.1.15 | sera:Ser39006_000710 or hmc:HYPMC_2629 | -